AGORA2 Streptococcus agalactiae MRI Z1 022: Glutamate metabolism
Organism: Streptococcus agalactiae MRI Z1 022
5 reactions and 5 genes.

reaction | equation | compartment | EC | gene rule | PMID
ALATA_L: L-Alanine Transaminase | 2-Oxoglutarate + L-alanine ⇌ L-glutamate + Pyruvate | cytosol | 2.6.1.2 | 1154864.3.1029.peg | -
G1PT: ATP:L-glutamate 1-phosphotransferase | ATP + L-glutamate + proton ⇌ ADP + L-Glutamyl 1-phosphate | cytosol | - | SAG0140_RS117710 or QOR44_RS08600 [WP_001096753.1] | -
GLNS: Glutamine Synthetase | ATP + L-glutamate + Ammonium → ADP + L-glutamine + proton + hydrogenphosphate | cytosol | 6.3.1.2 | 1154864.3.1112_18.peg | -
GLUR: glutamate racemase | D-Glutamate ⇌ L-glutamate | cytosol | 5.1.1.3 | 1154864.3.958.peg | -
P5CD: 1-pyrroline-5-carboxylate dehydrogenase | 1-Pyrroline-5-carboxylate + 2 Water + Nicotinamide adenine dinucleotide → L-glutamate + proton + Nicotinamide adenine dinucleotide - reduced | cytosol | 1.5.1.12 | - | -

Genes: 1154864.3.1029.peg, SAG0140_RS117710, QOR44_RS08600, 1154864.3.1112_18.peg, 1154864.3.958.peg